Flavin Biosynthesis (SMP0461569)

Organism: Acinetobacter baumannii AB307-0294
Category: Metabolite Pathway / Metabolic
Propagated by homology from SMP0001985

Summary:
The process of flavin biosynthesis starts with GTP being metabolized by interacting with 3 molecules of water through a GTP cyclohydrolase resulting in a release of formic acid, a pyrophosphate, two hydrog ions and 2,5-diamino-6-(5-phospho-D-ribosylamino)pyrimidin-4(3H)-one or 2,5-Diamino-6-hydroxy-4-(5-phosphoribosylamino)pyrimidine. Either of these compounds interacts with a water molecule and a hydrogen ion through a fused diaminohydroxyphosphoribosylaminopyrimidine deaminase / 5-amino-6-(5-phosphoribosylamino)uracil reductase resulting in an ammonium and 5-amino-6-(5-phospho-D-ribosylamino)uracil. This compound then interacts with a hydrogen ion through a NADPH dependent fused diaminohydroxyphosphoribosylaminopyrimidine deaminase / 5-amino-6-(5-phosphoribosylamino)uracil reductase resulting in the release of a NADP and a 5-amino-6-(5-phospho-D-ribitylamino)uracil. This compound then interacts with a water molecule through a 5-amino-6-(5-phospho-D-ribitylamino)uracil phosphatase resulting in a release of a phosphate, and a 5-amino-6-(D-ribitylamino)uracil. D-ribulose 5-phosphate interacts with a3,4-dihydroxy-2-butanone 4-phosphate synthase resulting in the release of formic acid, a hydrogen ion and 1-deoxy-L-glycero-tetrulose 4-phosphate. A 5-amino-6-(D-ribitylamino)uracil and 1-deoxy-L-glycero-tetrulose 4-phosphate interact through a 6,7-dimethyl-8-ribityllumazine synthase resulting in the release of 2 water molecules, a phosphate, a hydrogen ion and a 6,7-dimethyl-8-(1-D-ribityl)lumazine. The latter compound then interacts with a hydrogen ion through a riboflavin synthase resulting in the release of a riboflavin and a 5-amino-6-(d-ribitylamino)uracil. The riboflavin is then phosphorylated through an ATP dependent riboflavin kinase resulting in the release of a ADP, a hydrogen ion and a FLAVIN MONONUCLEOTIDE. The flavin mononucleotide interad with a hydrogen ion and an ATP through the riboflavin kinase resulting in the release of a pyrophosphate and Flavin Adenine dinucleotide. This compound is then exported into the periplasm through a FMN/FAD exporter.